Pyrimidine metabolism in Lactiplantibacillus plantarum
Subsystem of Lactobacillus plantarum strain FBR5 (Tjmoutinho/Lactobacillus), a genome-scale metabolic model of Lactiplantibacillus plantarum. It holds 43 reactions and 40 genes.
The model file names no subsystems; reactions are grouped by the subsystem or pathway that their identifiers have in BiGG, VMH, KEGG or MetaCyc, so a group may be only a fragment of its pathway.

1. ATP:CMP phosphotransferase (rxn00364_c), EC 2.7.4.14, 2.7.4.25
   ATP + CMP + H+ <=> ADP + CDP  (cytosol)
   Genes: 1590_._196_._peg_._2673

2. 2'-Deoxycytidine diphosphate:oxidized-thioredoxin 2'-oxidoreductase (rxn06076_c), EC 1.17.4.1
   CDP + trdrd => H2O + dCDP + trdox  (cytosol)
   Genes: 1590_._196_._peg_._1445 and 1590_._196_._peg_._1446 and 1590_._196_._peg_._495

3. ATP:dCDP phosphotransferase (rxn01673_c), EC 2.7.4.6
   ATP + dCDP <=> ADP + dCTP  (cytosol)
   Genes: 1590_._196_._peg_._2357

4. ATP:dCMP phosphotransferase (rxn01219_c), EC 2.7.4.14, 2.7.4.25
   ATP + H+ + dCMP <=> ADP + dCDP  (cytosol)
   Genes: 1590_._196_._peg_._2673

5. NADPH:oxidized-thioredoxin oxidoreductase (rxn05289_c), EC 1.6.4.5, 1.8.1.9
   NADPH + H+ + trdox <=> NADP + trdrd  (cytosol)
   Genes: 1590_._196_._peg_._2581 or 1590_._196_._peg_._569

6. 2'-Deoxyuridine 5'-triphosphate:oxydized-thioredoxin 2'-oxidoreductase (rxn05235_c), EC 1.17.4.2
   CTP + trdrd => H2O + dCTP + trdox  (cytosol)
   Genes: 1590_._196_._peg_._400

7. 2'-Deoxyuridine 5'-triphosphate:oxydized-thioredoxin 2'-oxidoreductase (rxn05236_c), EC 1.17.4.2
   UTP + trdrd => H2O + dUTP + trdox  (cytosol)
   Genes: 1590_._196_._peg_._400

8. ATP:dUDP phosphotransferase (rxn01678_c), EC 2.7.4.6
   ATP + dUDP <=> ADP + dUTP  (cytosol)
   Genes: 1590_._196_._peg_._2357

9. dUTP nucleotidohydrolase (rxn01519_c), EC 3.6.1.19, 3.6.1.23
   H2O + dUTP => PPi + 2 H+ + dUMP  (cytosol)
   Genes: 1590_._196_._peg_._2134 or 1590_._196_._peg_._2059

10. ATP:deoxyuridine 5'-phosphotransferase (rxn01518_c), EC 2.7.1.21
   ATP + Deoxyuridine <=> ADP + H+ + dUMP  (cytosol)
   Genes: 1590_._196_._peg_._1062

11. ATP:dUMP phosphotransferase (rxn01517_c), EC 2.7.4.4, 2.7.4.9
   ATP + H+ + dUMP <=> ADP + dUDP  (cytosol)
   Genes: 1590_._196_._peg_._1652

12. 5,10-Methylenetetrahydrofolate:dUMP C-methyltransferase (rxn01520_c), EC 2.1.1.45
   5-10-Methylenetetrahydrofolate + dUMP => dTMP + Dihydrofolate  (cytosol)
   Genes: 1590_._196_._peg_._2662

13. ATP:thymidine 5'-phosphotransferase (rxn01143_c), EC 2.7.1.21
   ATP + Thymidine <=> ADP + H+ + dTMP  (cytosol)
   Genes: 1590_._196_._peg_._1062

14. ATP:dTMP phosphotransferase (rxn01513_c), EC 2.7.4.12, 2.7.4.13, 2.7.4.9
   ATP + H+ + dTMP <=> ADP + dTDP  (cytosol)
   Genes: 1590_._196_._peg_._1454

15. ATP:dTDP phosphotransferase (rxn01512_c), EC 2.7.4.6
   ATP + dTDP <=> ADP + TTP  (cytosol)
   Genes: 1590_._196_._peg_._2357

16. 2'-Deoxyuridine 5'-diphosphate:oxidized-thioredoxin 2'-oxidoreductase (rxn06075_c), EC 1.17.4.1
   UDP + trdrd => H2O + dUDP + trdox  (cytosol)
   Genes: 1590_._196_._peg_._1445 and 1590_._196_._peg_._1446 and 1590_._196_._peg_._495

17. ATP:CDP phosphotransferase (rxn00409_c), EC 2.7.4.6
   ATP + CDP <=> ADP + CTP  (cytosol)
   Genes: 1590_._196_._peg_._2357

18. UTP:ammonia ligase(ADP-forming) (rxn00410_c), EC 6.3.4.2
   ATP + NH3 + UTP <=> ADP + Phosphate + CTP + 2 H+  (cytosol)
   Genes: 1590_._196_._peg_._272 or 1590_._196_._peg_._2594

19. dCMP aminohydrolase (rxn01217_c), EC 3.5.4.12
   H2O + H+ + dCMP => NH3 + dUMP  (cytosol)
   Genes: 1590_._196_._peg_._338

20. Orotidine-5'-phosphate:diphosphate phospho-alpha-D-ribosyl-transferase (rxn01362_c), EC 2.4.2.10
   PRPP + Orotate => PPi + H+ + Orotidylic acid  (cytosol)
   Genes: 1590_._196_._peg_._873 or 1590_._196_._peg_._852

21. orotidine-5'-phosphate carboxy-lyase (UMP-forming) (rxn00710_c), EC 4.1.1.23
   H+ + Orotidylic acid => CO2 + UMP  (cytosol)
   Genes: 1590_._196_._peg_._872

22. GTP:uridine 5'-phosphotransferase (rxn00713_c), EC 2.7.1.48
   GTP + Uridine <=> GDP + H+ + UMP  (cytosol)
   Genes: 1590_._196_._peg_._2

23. ATP:UMP phosphotransferase (rxn00119_c), EC 2.7.4.14, 2.7.4.22, 2.7.4.4
   ATP + H+ + UMP <=> ADP + UDP  (cytosol)
   Genes: 1590_._196_._peg_._3091 or 1590_._196_._peg_._1652

24. ATP:uridine 5'-phosphotransferase (rxn00709_c), EC 2.7.1.48
   ATP + Uridine <=> ADP + H+ + UMP  (cytosol)
   Genes: 1590_._196_._peg_._2

25. ITP:uridine 5'-phosphotransferase (rxn00715_c), EC 2.7.1.48
   ITP + Uridine <=> H+ + IDP + UMP  (cytosol)
   Genes: 1590_._196_._peg_._2

26. ITP:cytidine 5'-phosphotransferase (rxn00707_c), EC 2.7.1.48
   ITP + Cytidine <=> CMP + H+ + IDP  (cytosol)
   Genes: 1590_._196_._peg_._2673

27. (S)-Dihydroorotate amidohydrolase (rxn01465_c), EC 3.5.2.3
   H2O + S-Dihydroorotate <=> H+ + N-Carbamoyl-L-aspartate  (cytosol)
   Genes: 1590_._196_._peg_._868

28. GTP:cytidine 5'-phosphotransferase (rxn00369_c), EC 2.7.1.-, 2.7.1.48
   GTP + Cytidine <=> GDP + CMP + H+  (cytosol)
   Genes: 1590_._196_._peg_._2

29. 2',3'-Cyclic CMP 3'-nucleotidohydrolase (rxn02762_c), EC 3.1.4.16
   H2O + 2',3'-Cyclic CMP => H+ + 3'-CMP  (cytosol)
   Genes: 1590_._196_._peg_._2053

30. 5,6-Dihydrouracil:NAD+ oxidoreductase (rxn00719_c), EC 1.3.1.1
   NAD + Hydrouracil <=> NADH + H+ + Uracil  (cytosol)
   Genes: 1590_._196_._peg_._2788

31. uracil hydro-lyase (adding D-ribose 5-phosphate;pseudouridine-5'-phosphate-forming) (rxn00776_c), EC 3.2.-.-, 4.2.1.70
   Uracil + ribose-5-phosphate => H2O + Pseudouridine 5'-phosphate  (cytosol)
   Genes: 1590_._196_._peg_._1762 and 1590_._196_._peg_._230 and 1590_._196_._peg_._2678

32. UMP:diphosphate phospho-alpha-D-ribosyltransferase (rxn00711_c), EC 2.4.2.9
   Uracil + PRPP => PPi + H+ + UMP  (cytosol)
   Genes: (1590_._196_._peg_._1761 or 1590_._196_._peg_._866) and 1590_._196_._peg_._1067

33. Uridine:phosphate alpha-D-ribosyltransferase (rxn01366_c), EC 2.4.2.2, 2.4.2.3
   Phosphate + Uridine <=> Uracil + Ribose 1-phosphate  (cytosol)
   Genes: 1590_._196_._peg_._632

34. 2',3'-Cyclic UMP 3'-nucleotidohydrolase (rxn02522_c), EC 3.1.4.16
   H2O + 2',3'-Cyclic UMP => H+ + 3'-UMP  (cytosol)
   Genes: 1590_._196_._peg_._2053

35. hydrogen-carbonate:L-glutamine amido-ligase (ADP-forming, carbamate-phosphorylating) (rxn00414_c), EC 6.3.5.5
   H2O + 2 ATP + L-Glutamine + H2CO3 => 2 ADP + Phosphate + L-Glutamate + 2 H+ + Carbamoylphosphate  (cytosol)
   Genes: (1590_._196_._peg_._1496 or 1590_._196_._peg_._1760 or 1590_._196_._peg_._869) and (1590_._196_._peg_._1497 or 1590_._196_._peg_._1759 or 1590_._196_._peg_._870)

36. Carbamoyl-phosphate:L-aspartate carbamoyltransferase (rxn01018_c), EC 2.1.3.2
   L-Aspartate + Carbamoylphosphate => Phosphate + H+ + N-Carbamoyl-L-aspartate  (cytosol)
   Genes: 1590_._196_._peg_._867

37. ATP:cytidine 5'-phosphotransferase (rxn00365_c), EC 2.7.1.-, 2.7.1.213, 2.7.1.48
   ATP + Cytidine <=> ADP + CMP + H+  (cytosol)
   Genes: 1590_._196_._peg_._2

38. Deoxycytidine aminohydrolase (rxn01800_c), EC 3.5.4.14, 3.5.4.5
   H2O + H+ + Deoxycytidine => NH3 + Deoxyuridine  (cytosol)
   Genes: 1590_._196_._peg_._1611

39. Cytidine aminohydrolase (rxn01368_c), EC 3.5.4.5
   H2O + H+ + Cytidine => NH3 + Uridine  (cytosol)
   Genes: 1590_._196_._peg_._1611

40. 5,6-Dihydrothymine:NAD+ oxidoreductase (rxn01027_c), EC 1.3.1.1
   NAD + Dihydrothymine <=> NADH + H+ + Thymine  (cytosol)
   Genes: 1590_._196_._peg_._2788

41. ATP:UDP phosphotransferase (rxn00117_c), EC 2.7.4.6
   ATP + UDP <=> ADP + UTP  (cytosol)
   Genes: 1590_._196_._peg_._2357

42. UTP:L-glutamine amido-ligase (ADP-forming) (rxn00412_c), EC 6.3.4.2
   H2O + ATP + L-Glutamine + UTP => ADP + Phosphate + L-Glutamate + CTP + 2 H+  (cytosol)
   Genes: 1590_._196_._peg_._272 or 1590_._196_._peg_._2594

43. UTP:cytidine 5'-phosphotransferase (rxn00368_c), EC 2.7.1.48
   UTP + Cytidine <=> UDP + CMP + H+  (cytosol)
   Genes: 1590_._196_._peg_._2

Genes: 1590_._196_._peg_._2673, 1590_._196_._peg_._2357, 1590_._196_._peg_._400, 1590_._196_._peg_._872, 1590_._196_._peg_._338, 1590_._196_._peg_._873, 1590_._196_._peg_._852, 1590_._196_._peg_._868, 1590_._196_._peg_._2, 1590_._196_._peg_._2053, 1590_._196_._peg_._1062, 1590_._196_._peg_._2788, 1590_._196_._peg_._1762, 1590_._196_._peg_._230, 1590_._196_._peg_._2678, 1590_._196_._peg_._1761, 1590_._196_._peg_._866, 1590_._196_._peg_._1067, 1590_._196_._peg_._272, 1590_._196_._peg_._2594, 1590_._196_._peg_._867, 1590_._196_._peg_._1496, 1590_._196_._peg_._1760, 1590_._196_._peg_._869, 1590_._196_._peg_._1497, 1590_._196_._peg_._1759, 1590_._196_._peg_._870, 1590_._196_._peg_._632, 1590_._196_._peg_._1652, 1590_._196_._peg_._1611, 1590_._196_._peg_._1445, 1590_._196_._peg_._1446, 1590_._196_._peg_._495, 1590_._196_._peg_._3091, 1590_._196_._peg_._2134, 1590_._196_._peg_._2059, 1590_._196_._peg_._1454, 1590_._196_._peg_._2581, 1590_._196_._peg_._569, 1590_._196_._peg_._2662